# Non-homologous end-joining - Bacillus velezensis UCMB5113
KEGG pathway bamn03450
Organism: Bacillus velezensis UCMB5113 (Prokaryotes > Bacteria > Bacilli > Bacillus)
Genes are placed on KEGG's reference pathway by orthology. The organism may not use every step.
Class: Genetic Information Processing > Replication and repair

[Genes]
  ykoV (BASU_1276): ATP-dependent DNA ligase subunit [K10979]
  ykoU (BASU_1275): ATP-dependent DNA ligase subunit [K01971; EC 6.5.1.1]
